A KEGG organism pathway
Organism: Methanosarcina sp. WWM596 (Prokaryotes > Archaea > Methanobacteriota > Methanosarcina)
The steps and any description are KEGG's general ones. This genome's genes are matched to them by orthology.

Reactions
* Biotin => Biotinyl-5'-AMP. ATP + Biotin <=> Diphosphate + Biotinyl-5'-AMP (R01074, EC 6.3.4.15). Catalysed by BirA family transcriptional regulator, biotin operon repressor / biotin---[acetyl-CoA-carboxylase] ligase: MSWHS_0436.
* Biotinyl-5'-AMP => Holo-[carboxylase]. Biotinyl-5'-AMP + Apo-[carboxylase] <=> AMP + Holo-[carboxylase] (R05145, EC 6.3.4.15). Catalysed by BirA family transcriptional regulator, biotin operon repressor / biotin---[acetyl-CoA-carboxylase] ligase: MSWHS_0436.

This pathway is Biotin metabolism - Methanosarcina sp. WWM596.
KEGG pathway meq00780
Class: Metabolism > Metabolism of cofactors and vitamins

Biotin (vitamin H or vitamin B7) is the essential cofactor of biotin-dependent carboxylases, such as pyruvate carboxylase and acetyl-CoA carboxylase. Mammals cannot synthesize biotin, while in bacteria, fungi, and plants it is synthesized from pimelate thioester through different pathways. In E. coli and many organisms, pimelate thioester is derived from malonyl-ACP. The pathway starts with the methylation to malonyl-ACP methyl ester, followed by the fatty acid chain elongation cycle to form pimeloyl-ACP methyl ester, which is then demethylated to form pimeloyl-ACP. Pimeloyl-ACP is converted to biotin through the final four steps in the biotin bicyclic ring assembly, which are conserved among biotin-producing organisms. In B. subtilis, biotin is derived from pimeloyl-ACP formed by oxidative cleavage of long-chain acyl-ACPs. Some bacteria synthesize biotin from pimeloyl-CoA derived from pimelate. Biotin is covalently attached to biotin-dependent carboxylase by biotin protein ligase, also known as holocarboxylase synthase in mammals, to form an active holocarboxylase. After degradation of the biotinylated carboxylase into biocytin, it is further degraded by biotinidase to release free biotin, which is recycled in holocarboxylase synthesis. Biotin is catabolized by beta-oxidation of the valeric acid side chain or oxidation of sulfur in the heterocyclic ring.
